A KEGG organism pathway
Organism: Winmispira thermophila DSM 6578 (Prokaryotes > Bacteria > Spirochaetota > Winmispira)
Derived from the reference map by orthology, which does not show that the pathway is active here.

Reaction sequence 1:
(1) Acetyl-CoA <=> Acetyl phosphate. Acetyl-CoA + Orthophosphate <=> CoA + Acetyl phosphate (R00230, EC 2.3.1.8). Catalysed by phosphate acetyltransferase: Spith_1303.
(2) Acetyl phosphate <=> Acetate. ATP + Acetate <=> ADP + Acetyl phosphate (R00315, EC 2.7.2.1). Catalysed by acetate kinase: Spith_1871.

This pathway is Taurine and hypotaurine metabolism - Winmispira thermophila DSM 6578.
KEGG pathway stq00430
Class: Metabolism > Metabolism of other amino acids

Modules complete in this genome:
Phosphate acetyltransferase-acetate kinase pathway, acetyl-CoA => acetate (M00579)
